One subsystem of 1014.5 (emmamglass/ProbioticsAndWomensHealth), a genome-scale metabolic model of Weeksella virosa: 5 reactions and 6 genes.
The model file names no subsystems; reactions are grouped by the subsystem or pathway that their identifiers have in BiGG, VMH, KEGG or MetaCyc, so a group may be only a fragment of its pathway.
Gene identifiers with a prefix, such as lam:LA2_07735, appear to be sequence matches in KEGG and can belong to other species.

1. Phosphoadenylyl-Sulfate Reductase (Thioredoxin), EC 1.8.4.8
   3-phosphoadenylylsulfate + trdrd <=> Adenosine 3-5-bisphosphate + Sulfite + H+ + trdox  (cytosol)
   Genes: lam:LA2_07735 or dfi:AXF13_04710

2. alkanesulfonate, reduced-FMN:oxygen oxidoreductase, EC 1.14.14.5
   Alkanesulfonate + FMNH2 + O2 <=> RCHO + H2O + FMN + Sulfite  (cytosol)
   Genes: hoh:Hoch_2460

3. thiosulfate:cyanide sulfurtranserase, EC 2.8.1.1
   HCN + H2S2O3 <=> Thiocyanate + H+ + Sulfite  (cytosol)
   Genes: wvi:Weevi_2062

4. 3'-Phospho-5'-Adenylyl Sulfate 3'-Phosphohydrolase, EC 3.1.3.7
   H2O + 3-phosphoadenylylsulfate => Phosphate + APS  (cytosol)
   Genes: wvi:Weevi_1602

5. thiosulfate:6-decylubiquinone oxidoreductase, EC 1.8.5.2
   Decylubiquinone + 2 H2S2O3 <=> Decylubiquinol + Tetrathionate  (cytosol)
   Genes: abri:DFR85_03375

Subsystem: Sulfur metabolism